Pathway: Metabolic pathways - Rathayibacter toxicus WAC3373 (part 4 of 5)
KEGG pathway rtc01100
Organism: Rathayibacter toxicus WAC3373 (Prokaryotes > Bacteria > Actinomycetota > Rathayibacter)
Genes are placed on KEGG's reference pathway by orthology. The organism may not use every step.

Further reactions:
* (6Z,9Z,12Z,15Z,18Z,21Z)-Tetracosahexaenoyl-CoA => (2E,6Z,9Z,12Z,15Z,18Z,21Z)-Tetracosaheptaenoyl-CoA. (6Z,9Z,12Z,15Z,18Z,21Z)-Tetracosahexaenoyl-CoA + Oxygen <=> (2E,6Z,9Z,12Z,15Z,18Z,21Z)-Tetracosaheptaenoyl-CoA + Hydrogen peroxide (R07934, EC 1.3.3.6). Catalysed by acyl-CoA oxidase: APU90_06575.
* (6Z,9Z,12Z,15Z,18Z)-Tetracosapentaenoyl-CoA => (2E,6Z,9Z,12Z,15Z,18Z)-Tetracosahexaenoyl-CoA. (6Z,9Z,12Z,15Z,18Z)-Tetracosapentaenoyl-CoA + Oxygen <=> (2E,6Z,9Z,12Z,15Z,18Z)-Tetracosahexaenoyl-CoA + Hydrogen peroxide (R07950, EC 1.3.3.6). Catalysed by acyl-CoA oxidase: APU90_06575.
* Anthraniloyl-CoA <=> 2-Methylquinolin-4-ol. Anthraniloyl-CoA + 2 Malonyl-CoA <=> 2-Methylquinolin-4-ol + 3 CO2 + 3 CoA (R12049, EC 2.3.1.-). Catalysed by acyl carrier protein: APU90_01085, APU90_09585, APU90_09670.
* Indoleglycerol phosphate <=> Indole. Indoleglycerol phosphate <=> Indole + D-Glyceraldehyde 3-phosphate (R02340, EC 4.2.1.20). Catalysed by tryptophan synthase alpha chain: APU90_10120; tryptophan synthase beta chain: APU90_10115.
* Acetate <=> Acetyl-CoA. ATP + Acetate + CoA <=> AMP + Diphosphate + Acetyl-CoA (R00235, EC 6.2.1.1). Catalysed by acetyl-CoA synthetase: APU90_05305, APU90_07690.
* L-Gulonate <=> L-Gulono-1,4-lactone. L-Gulono-1,4-lactone + H2O <=> L-Gulonate (R02933, EC 3.1.1.17). Catalysed by gluconolactonase: APU90_05360.
* 5,10-Methylenetetrahydrofolate <=> 5-Methyltetrahydrofolate. 5-Methyltetrahydrofolate + NAD+ <=> 5,10-Methylenetetrahydrofolate + NADH + H+ (R07168, EC 1.5.1.54). Catalysed by methylenetetrahydrofolate reductase (NADH): APU90_01955, APU90_07550.
* 2-Oxo-3-hydroxy-4-phosphobutanoate <=> O-Phospho-4-hydroxy-L-threonine. O-Phospho-4-hydroxy-L-threonine + 2-Oxoglutarate <=> 2-Oxo-3-hydroxy-4-phosphobutanoate + L-Glutamate (R05085, EC 2.6.1.52). Catalysed by phosphoserine aminotransferase: APU90_03085.
* Pyridoxine phosphate <=> Pyridoxal phosphate. Pyridoxine phosphate + Oxygen <=> Hydrogen peroxide + Pyridoxal phosphate (R00278, EC 1.4.3.5). Catalysed by pyridoxamine 5'-phosphate oxidase: APU90_10235.
* Phosphoenolpyruvate <=> 3-Phosphonopyruvate (R00661, EC 5.4.2.9). Catalysed by phosphoenolpyruvate phosphomutase: APU90_04215.
* 3-Phosphonopyruvate <=> Phosphonoacetaldehyde. 3-Phosphonopyruvate <=> Phosphonoacetaldehyde + CO2 (R04053, EC 4.1.1.82). Catalysed by phosphonopyruvate decarboxylase: APU90_00560.
* Thiamin monophosphate <=> Thiamine. Thiamin monophosphate + H2O <=> Thiamine + Orthophosphate (R02135, EC 3.1.3.100). Catalysed by ribosome biogenesis GTPase / thiamine phosphate phosphatase: APU90_08550.
* L-Threonine <=> 2-Oxobutanoate. L-Threonine <=> 2-Oxobutanoate + Ammonia (R00996, EC 4.3.1.19). Catalysed by threonine dehydratase: APU90_08745.
* N-Acetyl-D-mannosamine 6-phosphate <=> N-Acetylneuraminate 9-phosphate. N-Acetylneuraminate 9-phosphate + Orthophosphate <=> N-Acetyl-D-mannosamine 6-phosphate + Phosphoenolpyruvate + H2O (R04435, EC 2.5.1.56, 2.5.1.57). Catalysed by sialic acid synthase: APU90_03985.
* Ammonia <=> L-Glutamine. ATP + L-Glutamate + Ammonia <=> ADP + Orthophosphate + L-Glutamine (R00253, EC 6.3.1.2). Catalysed by glutamine synthetase: APU90_00280, APU90_00290.
* Very-long-chain acyl-CoA <=> Very-long-chain alpha-carboxyacyl-CoA. ATP + Very-long-chain acyl-CoA + HCO3- <=> ADP + Orthophosphate + Very-long-chain alpha-carboxyacyl-CoA (R13256, EC 6.4.1.-). Catalysed by acetyl-CoA/propionyl-CoA/long-chain acyl-CoA carboxylase, biotin carboxylase, biotin carboxyl carrier protein: APU90_08140; propionyl-CoA/long-chain acyl-CoA carboxylase carboxyl transferase subunit: APU90_08165.
* 3-Sulfopyruvate <=> Sulfoacetaldehyde. 3-Sulfopyruvate <=> Sulfoacetaldehyde + CO2 (R05774, EC 4.1.1.79). Catalysed by sulfopyruvate decarboxylase subunit beta: APU90_03605, APU90_04225.
* Propanoyl-CoA <=> Propenoyl-CoA. Propanoyl-CoA + Oxygen <=> Propenoyl-CoA + Hydrogen peroxide (R12356, EC 1.3.3.6). Catalysed by acyl-CoA oxidase: APU90_06575.
* Ascorbate <=> L-Ascorbate 6-phosphate. Protein N(pi)-phospho-L-histidine + Ascorbate <=> Protein histidine + L-Ascorbate 6-phosphate (R07671, EC 2.7.1.194). Catalysed by ascorbate PTS system EIIA or EIIAB component: APU90_08105; ascorbate PTS system EIIB component: APU90_08110.
* L-Glutamate + L-Cysteine <=> gamma-L-Glutamyl-L-cysteine. ATP + L-Glutamate + L-Cysteine <=> ADP + Orthophosphate + gamma-L-Glutamyl-L-cysteine (R00894, EC 6.3.2.2). Catalysed by glutamate---cysteine ligase / carboxylate-amine ligase: APU90_00880.
* Decaprenol phosphate + UDP-N-acetyl-D-glucosamine <=> GlcNAc-pyrophosphoryldecaprenol. UDP-N-acetyl-D-glucosamine + Decaprenol phosphate <=> UMP + GlcNAc-pyrophosphoryldecaprenol (R12075, EC 2.7.8.35). Catalysed by UDP-GlcNAc:undecaprenyl-phosphate/decaprenyl-phosphate GlcNAc-1-phosphate transferase: APU90_09155.
* GlcNAc-pyrophosphoryldecaprenol + dTDP-L-rhamnose <=> Rhamnosyl-N-acetyl-glucosaminyl-decaprenyl diphosphate. dTDP-L-rhamnose + GlcNAc-pyrophosphoryldecaprenol <=> dTDP + Rhamnosyl-N-acetyl-glucosaminyl-decaprenyl diphosphate (R12077, EC 2.4.1.289). Catalysed by N-acetylglucosaminyl-diphospho-decaprenol L-rhamnosyltransferase: APU90_08230, APU90_09140.
* GDP-mannose <=> GDP-4-dehydro-6-deoxy-D-mannose. GDP-mannose <=> GDP-4-dehydro-6-deoxy-D-mannose + H2O (R00888, EC 4.2.1.47). Catalysed by GDPmannose 4,6-dehydratase: APU90_08285, APU90_08290.
* 1D-myo-Inositol 3-phosphate <=> myo-Inositol. 1D-myo-Inositol 3-phosphate + H2O <=> myo-Inositol + Orthophosphate (R01187, EC 3.1.3.25). Catalysed by myo-inositol-1(or 4)-monophosphatase: APU90_07230.
* 1-Acyl-sn-glycerol 3-phosphate <=> Phosphatidate. Phosphatidate + CoA <=> 1-Acyl-sn-glycerol 3-phosphate + Acyl-CoA (R02241, EC 2.3.1.51). Catalysed by 1-acyl-sn-glycerol-3-phosphate acyltransferase: APU90_01545, APU90_09245, APU90_09480.
* (S)-1-Pyrroline-5-carboxylate <=> L-Proline. L-Proline + NAD+ <=> (S)-1-Pyrroline-5-carboxylate + NADH + H+ (R01248, EC 1.5.1.2). Catalysed by pyrroline-5-carboxylate reductase: APU90_07005.
* Phenylpyruvate <=> L-Phenylalanine. L-Phenylalanine + 2-Oxoglutarate <=> Phenylpyruvate + L-Glutamate (R00694, EC 2.6.1.1, 2.6.1.9). Catalysed by aspartate aminotransferase: APU90_07315; histidinol-phosphate aminotransferase: APU90_00545, APU90_01935, APU90_04910.
* Pectate <=> Digalacturonate. Pectate + H2O <=> Digalacturonate + Pectate (R02360, EC 3.2.1.15). Catalysed by polygalacturonase: APU90_06825.
* Phosphatidate <=> CDP-diacylglycerol. CTP + Phosphatidate <=> Diphosphate + CDP-diacylglycerol (R01799, EC 2.7.7.41). Catalysed by phosphatidate cytidylyltransferase: APU90_00765.
* D-Mannose 6-phosphate <=> 3-Deoxy-D-glycero-D-galacto-non-2-ulopyranosonate 9-phosphate. Phosphoenolpyruvate + D-Mannose 6-phosphate + H2O <=> 3-Deoxy-D-glycero-D-galacto-non-2-ulopyranosonate 9-phosphate + Orthophosphate (R11439, EC 2.5.1.132). Catalysed by sialic acid synthase: APU90_03985.
* D-Glucose 1-phosphate <=> D-Glucose 6-phosphate (R08639, EC 5.4.2.2). Catalysed by phosphoglucomutase: APU90_04035.
* Hexadecanoic acid <=> Palmitoyl-CoA. ATP + Hexadecanoic acid + CoA <=> AMP + Palmitoyl-CoA + Diphosphate (R01280, EC 6.2.1.3). Catalysed by long-chain-fatty-acid---CoA ligase: APU90_00675, APU90_01555.
* D-Ribose 5-phosphate <=> 5-Phospho-alpha-D-ribose 1-diphosphate. ATP + D-Ribose 5-phosphate <=> AMP + 5-Phospho-alpha-D-ribose 1-diphosphate (R01049, EC 2.7.6.1). Catalysed by ribose-phosphate pyrophosphokinase: APU90_02765, APU90_06785.
* D-Ribose 5-phosphate + D-Glyceraldehyde 3-phosphate + L-Glutamine <=> Pyridoxal phosphate. D-Ribose 5-phosphate + D-Glyceraldehyde 3-phosphate + L-Glutamine <=> Pyridoxal phosphate + L-Glutamate + 3 H2O + Orthophosphate (R10089, EC 4.3.3.6). Catalysed by pyridoxal 5'-phosphate synthase pdxS subunit: APU90_09775; pyridoxal 5'-phosphate synthase pdxT subunit: APU90_09780.
* 2-Oxoadipate <=> Glutaryl-CoA. 2-Oxoadipate + CoA + NAD+ <=> Glutaryl-CoA + CO2 + NADH + H+ (R01933, EC 1.2.1.-). Catalysed by dihydrolipoyl dehydrogenase: APU90_00260, APU90_05990.
* Malonyl-[acyl-carrier protein] + Hexadecanoyl-[acp] <=> 3-Oxostearoyl-[acp]. Hexadecanoyl-[acp] + Malonyl-[acyl-carrier protein] <=> 3-Oxostearoyl-[acp] + Acyl-carrier protein + CO2 (R07762, EC 2.3.1.179). Catalysed by 3-oxoacyl-[acyl-carrier-protein] synthase II: APU90_01090, APU90_09600, APU90_09680.
* 3-Oxostearoyl-[acp] <=> (3R)-3-Hydroxyoctadecanoyl-[acyl-carrier protein]. 3-Oxostearoyl-[acp] + NADPH + H+ <=> (3R)-3-Hydroxyoctadecanoyl-[acyl-carrier protein] + NADP+ (R07763, EC 1.1.1.100). Catalysed by 3-oxoacyl-[acyl-carrier protein] reductase: APU90_00085, APU90_10475.
* Octanoic acid <=> [Lipoyl-carrier protein E2]-N6-octanoyl-L-lysine. ATP + Octanoic acid + Lipoyl-carrier protein E2 <=> [Lipoyl-carrier protein E2]-N6-octanoyl-L-lysine + AMP + Diphosphate (R12429, EC 6.3.1.20). Catalysed by lipoate---protein ligase: APU90_04100.
* CoA <=> Acyl-carrier protein. CoA + Apo-[acyl-carrier protein] <=> Adenosine 3',5'-bisphosphate + Acyl-carrier protein (R01625, EC 2.7.8.7, 2.7.8.-). Catalysed by holo-[acyl-carrier protein] synthase: APU90_03545; 4'-phosphopantetheinyl transferase: APU90_08875.
* 3-Oxopropanoate <=> beta-Alanine. beta-Alanine + 2-Oxoglutarate <=> 3-Oxopropanoate + L-Glutamate (R00908, EC 2.6.1.19). Catalysed by 4-aminobutyrate aminotransferase / (S)-3-amino-2-methylpropionate transaminase / 5-aminovalerate transaminase: APU90_09240, APU90_09250.
* Propanoyl-CoA <=> Propanoyl phosphate. Propanoyl-CoA + Orthophosphate <=> Propanoyl phosphate + CoA (R00921, EC 2.3.1.8). Catalysed by phosphate acetyltransferase: APU90_07600.
* Propanoyl-CoA <=> 2-Methylacetoacetyl-CoA. Propanoyl-CoA + Acetyl-CoA <=> CoA + 2-Methylacetoacetyl-CoA (R00927, EC 2.3.1.16). Catalysed by acetyl-CoA acyltransferase: APU90_00165.
* Propanoyl-CoA <=> Enzyme N6-(S-propyldihydrolipoyl)lysine. Propanoyl-CoA + Enzyme N6-(dihydrolipoyl)lysine <=> CoA + Enzyme N6-(S-propyldihydrolipoyl)lysine (R10998, EC 2.3.1.168). Catalysed by 2-oxoisovalerate dehydrogenase E2 component (dihydrolipoyl transacylase): APU90_04895.
* Fumarate <=> L-Aspartate. L-Aspartate <=> Fumarate + Ammonia (R00490, EC 4.3.1.1). Catalysed by aspartate ammonia-lyase: aspA (APU90_02095).
* L-Glutamate <=> L-Glutamine. L-Glutamine + H2O <=> L-Glutamate + Ammonia (R00256, EC 3.5.1.2, 6.3.5.5). Catalysed by carbamoyl-phosphate synthase large subunit: carB; carbamoyl-phosphate synthase small subunit: APU90_10025; phosphoribosylformylglycinamidine synthase subunit PurQ / glutaminase: APU90_06260.
* L-Glutamate <=> D-Glutamate (R00260, EC 5.1.1.3). Catalysed by glutamate racemase: APU90_02475.
* 2-Oxoglutarate <=> L-Glutamate. 2 L-Glutamate + NADP+ <=> L-Glutamine + 2-Oxoglutarate + NADPH + H+ (R00114, EC 1.4.1.13). Catalysed by glutamate synthase (NADPH) large chain: APU90_10130; glutamate synthase (NADPH) small chain: gltD.
* L-Glutamate <=> (S)-1-Pyrroline-5-carboxylate. (S)-1-Pyrroline-5-carboxylate + NAD+ + 2 H2O <=> L-Glutamate + NADH + H+ (R00707, EC 1.2.1.88). Catalysed by RHH-type transcriptional regulator, proline utilization regulon repressor / proline dehydrogenase / delta 1-pyrroline-5-carboxylate dehydrogenase: APU90_04420, APU90_04850.
* (4R)-4-Hydroxy-2-oxoglutarate <=> L-erythro-4-Hydroxyglutamate. L-erythro-4-Hydroxyglutamate + 2-Oxoglutarate <=> (4R)-4-Hydroxy-2-oxoglutarate + L-Glutamate (R05052, EC 2.6.1.1). Catalysed by aspartate aminotransferase: APU90_07315.
* L-erythro-4-Hydroxyglutamate <=> L-1-Pyrroline-3-hydroxy-5-carboxylate. L-1-Pyrroline-3-hydroxy-5-carboxylate + NAD+ + 2 H2O <=> L-erythro-4-Hydroxyglutamate + NADH + H+ (R04444, EC 1.2.1.88). Catalysed by RHH-type transcriptional regulator, proline utilization regulon repressor / proline dehydrogenase / delta 1-pyrroline-5-carboxylate dehydrogenase: APU90_04420, APU90_04850.
* L-erythro-4-Hydroxyglutamate <=> L-1-Pyrroline-3-hydroxy-5-carboxylate. L-1-Pyrroline-3-hydroxy-5-carboxylate + NADP+ + 2 H2O <=> L-erythro-4-Hydroxyglutamate + NADPH + H+ (R04445, EC 1.2.1.88). Catalysed by RHH-type transcriptional regulator, proline utilization regulon repressor / proline dehydrogenase / delta 1-pyrroline-5-carboxylate dehydrogenase: APU90_04420, APU90_04850.
* L-erythro-4-Hydroxyglutamate <=> L-4-Hydroxyglutamate semialdehyde. L-erythro-4-Hydroxyglutamate + NADH + H+ <=> L-4-Hydroxyglutamate semialdehyde + NAD+ + H2O (R05051, EC 1.2.1.88). Catalysed by RHH-type transcriptional regulator, proline utilization regulon repressor / proline dehydrogenase / delta 1-pyrroline-5-carboxylate dehydrogenase: APU90_04420, APU90_04850.
* Acetate <=> Acetyl adenylate. ATP + Acetate <=> Diphosphate + Acetyl adenylate (R00316, EC 6.2.1.1). Catalysed by acetyl-CoA synthetase: APU90_05305, APU90_07690.
* Acetyl adenylate <=> Acetyl-CoA. Acetyl adenylate + CoA <=> AMP + Acetyl-CoA (R00236, EC 6.2.1.1). Catalysed by acetyl-CoA synthetase: APU90_05305, APU90_07690.
* Pyruvate <=> Acetyl-CoA. Pyruvate + CoA + NAD+ <=> Acetyl-CoA + CO2 + NADH + H+ (R00209, EC 1.2.1.104). Catalysed by pyruvate dehydrogenase E1 component: APU90_01065; dihydrolipoyl dehydrogenase: APU90_00260, APU90_05990; pyruvate dehydrogenase E2 component (dihydrolipoyllysine-residue acetyltransferase): APU90_00265.
* L-Cysteate <=> 3-Sulfopyruvate. L-Cysteate + 2-Oxoglutarate <=> 3-Sulfopyruvate + L-Glutamate (R02433, EC 2.6.1.1). Catalysed by aspartate aminotransferase: APU90_07315.
* D-Alanine <=> D-Alanyl-D-alanine. ATP + 2 D-Alanine <=> ADP + Orthophosphate + D-Alanyl-D-alanine (R01150, EC 6.3.2.4). Catalysed by D-alanine-D-alanine ligase: APU90_05510.
* Pyruvate <=> Mercaptopyruvate. Mercaptopyruvate + Thioredoxin <=> Hydrogen sulfide + Pyruvate + Thioredoxin disulfide (R03105, EC 2.8.1.2). Catalysed by thiosulfate/3-mercaptopyruvate sulfurtransferase: APU90_00140, APU90_02845.
* 3-Sulfinylpyruvate <=> 3-Sulfino-L-alanine. 3-Sulfino-L-alanine + 2-Oxoglutarate <=> 3-Sulfinylpyruvate + L-Glutamate (R02619, EC 2.6.1.1). Catalysed by aspartate aminotransferase: APU90_07315.
* L-Cysteine + [Enzyme]-cysteine <=> [Enzyme]-S-sulfanylcysteine. [Enzyme]-cysteine + L-Cysteine <=> [Enzyme]-S-sulfanylcysteine + L-Alanine (R07460, EC 2.8.1.7). Catalysed by cysteine desulfurase: APU90_00710.
* Mercaptopyruvate <=> L-Cysteine. L-Cysteine + 2-Oxoglutarate <=> Mercaptopyruvate + Glutamate (R00896, EC 2.6.1.1). Catalysed by aspartate aminotransferase: APU90_07315.
* Phosphoenolpyruvate <=> Pyruvate. Nucleoside triphosphate + Pyruvate <=> NDP + Phosphoenolpyruvate (R02320, EC 2.7.1.40). Catalysed by pyruvate kinase: APU90_10140.
* Phosphoenolpyruvate <=> Enolpyruvoyl-2-diphospho-5'-guanosine. Phosphoenolpyruvate + GTP <=> Enolpyruvoyl-2-diphospho-5'-guanosine + Diphosphate (R12646, EC 2.7.7.105). Catalysed by 2-phospho-L-lactate/phosphoenolpyruvate guanylyltransferase: APU90_09520.
* Enolpyruvoyl-2-diphospho-5'-guanosine <=> Dehydro coenzyme F420-0. Enolpyruvoyl-2-diphospho-5'-guanosine + 7,8-Didemethyl-8-hydroxy-5-deazariboflavin <=> GMP + Dehydro coenzyme F420-0 (R12648, EC 2.7.8.28). Catalysed by LPPG:FO 2-phospho-L-lactate transferase: APU90_01015.
* 2-Oxoglutarate <=> Succinyl-CoA. 2-Oxoglutarate + CoA + NAD+ <=> Succinyl-CoA + CO2 + NADH + H+ (R08549, EC 1.2.1.105). Catalysed by dihydrolipoyl dehydrogenase: APU90_00260, APU90_05990; multifunctional 2-oxoglutarate metabolism enzyme: kgd.
* D-Glutamate <=> D-Glutamine. D-Glutamine + H2O <=> D-Glutamate + Ammonia (R01579, EC 3.5.1.2). Catalysed by phosphoribosylformylglycinamidine synthase subunit PurQ / glutaminase: APU90_06260.
* (S)-Methylmalonate semialdehyde <=> L-3-Aminoisobutanoate. L-3-Aminoisobutanoate + 2-Oxoglutarate <=> (S)-Methylmalonate semialdehyde + L-Glutamate (R04188, EC 2.6.1.22). Catalysed by 4-aminobutyrate aminotransferase / (S)-3-amino-2-methylpropionate transaminase / 5-aminovalerate transaminase: APU90_09240, APU90_09250.
* 2-Methylpropanoyl-CoA <=> [Dihydrolipoyllysine-residue (2-methylpropanoyl)transferase] S-(2-methylpropanoyl)dihydrolipoyllysine. 2-Methylpropanoyl-CoA + Enzyme N6-(dihydrolipoyl)lysine <=> CoA + [Dihydrolipoyllysine-residue (2-methylpropanoyl)transferase] S-(2-methylpropanoyl)dihydrolipoyllysine (R02662, EC 2.3.1.168). Catalysed by 2-oxoisovalerate dehydrogenase E2 component (dihydrolipoyl transacylase): APU90_04895.
* 2-Phenylacetamide <=> Phenylacetic acid. 2-Phenylacetamide + H2O <=> Phenylacetic acid + Ammonia (R02540, EC 3.5.1.4). Catalysed by amidase: APU90_02685.
* Mandelonitrile <=> Prunasin. Prunasin + H2O <=> Mandelonitrile + D-Glucose (R02558, EC 3.2.1.21). Catalysed by beta-glucosidase: APU90_04085.
* Prunasin <=> Amygdalin. Prunasin + D-Glucose <=> Amygdalin + H2O (R02985, EC 3.2.1.21). Catalysed by beta-glucosidase: APU90_04085.
* Quercetin <=> Isoquercitrin. Isoquercitrin + H2O <=> Quercetin + beta-D-Glucose (R13065, EC 3.2.1.21). Catalysed by beta-glucosidase: APU90_04085.
* Itaconate <=> Itaconyl-CoA. ATP + Itaconate + CoA <=> ADP + Orthophosphate + Itaconyl-CoA (R02404, EC 6.2.1.5). Catalysed by succinyl-CoA synthetase alpha subunit: APU90_03390; succinyl-CoA synthetase beta subunit: APU90_03395.
* D-Fructose 6-phosphate <=> D-Fructose 1,6-bisphosphate. Diphosphate + D-Fructose 6-phosphate <=> Orthophosphate + D-Fructose 1,6-bisphosphate (R00764, EC 2.7.1.90). Catalysed by ATP-dependent phosphofructokinase / diphosphate-dependent phosphofructokinase: APU90_04430.
* GTP <=> Guanosine 3'-diphosphate 5'-triphosphate. ATP + GTP <=> AMP + Guanosine 3'-diphosphate 5'-triphosphate (R00429, EC 2.7.6.5). Catalysed by GTP diphosphokinase / guanosine-3',5'-bis(diphosphate) 3'-diphosphatase: APU90_09830; GTP pyrophosphokinase: APU90_06580.
* Guanosine 3',5'-bis(diphosphate) <=> GDP. Guanosine 3',5'-bis(diphosphate) + H2O <=> GDP + Diphosphate (R00336, EC 3.1.7.2). Catalysed by GTP diphosphokinase / guanosine-3',5'-bis(diphosphate) 3'-diphosphatase: APU90_09830.
* GDP <=> GTP. GTP + Pyruvate <=> GDP + Phosphoenolpyruvate (R00430, EC 2.7.1.40). Catalysed by pyruvate kinase: APU90_10140.
* Guanine <=> GMP. GMP + Diphosphate <=> Guanine + 5-Phospho-alpha-D-ribose 1-diphosphate (R01229, EC 2.4.2.8). Catalysed by hypoxanthine phosphoribosyltransferase: APU90_06630.
* Xanthine <=> Xanthosine 5'-phosphate. Xanthosine 5'-phosphate + Diphosphate <=> Xanthine + 5-Phospho-alpha-D-ribose 1-diphosphate (R02142, EC 2.4.2.8). Catalysed by hypoxanthine phosphoribosyltransferase: APU90_06630.
* Xanthosine 5'-phosphate <=> Xanthosine. Xanthosine 5'-phosphate + H2O <=> Xanthosine + Orthophosphate (R02719, EC 3.1.3.5). Catalysed by 5'-nucleotidase: APU90_06365; 5'-nucleotidase: APU90_06065.
* Xanthosine <=> Xanthine. Xanthosine + Orthophosphate <=> Xanthine + alpha-D-Ribose 1-phosphate (R02297, EC 2.4.2.1). Catalysed by purine-nucleoside phosphorylase: APU90_08120.
* dGTP <=> dGMP. dGTP + H2O <=> dGMP + Diphosphate (R01855, EC 3.6.1.-). Catalysed by XTP/dITP diphosphohydrolase: APU90_02465.
* dGTP <=> Deoxyguanosine. dGTP + H2O <=> Deoxyguanosine + Triphosphate (R01856, EC 3.1.5.1). Catalysed by dGTPase: APU90_01205.
* Deoxyguanosine <=> dGMP. dGMP + H2O <=> Deoxyguanosine + Orthophosphate (R01968, EC 3.1.3.5). Catalysed by 5'-nucleotidase: APU90_06365; 5'-nucleotidase: APU90_06065.
* Deoxyguanosine <=> Guanine. Deoxyguanosine + Orthophosphate <=> Guanine + 2-Deoxy-D-ribose 1-phosphate (R01969, EC 2.4.2.1). Catalysed by purine-nucleoside phosphorylase: APU90_08120.
* Tetrahydrofolate <=> 10-Formyltetrahydrofolate. 10-Formyltetrahydrofolate + H2O <=> Formate + Tetrahydrofolate (R00944, EC 3.5.1.10). Catalysed by formyltetrahydrofolate deformylase: purU (APU90_03345).
* Folinic acid <=> 5,10-Methenyltetrahydrofolate. ATP + Folinic acid + H+ <=> ADP + Orthophosphate + 5,10-Methenyltetrahydrofolate (R02301, EC 6.3.3.2). Catalysed by 5-formyltetrahydrofolate cyclo-ligase: APU90_02945.
* Tetrahydrofolate <=> 10-Formyltetrahydrofolate. L-Methionyl-tRNA + 10-Formyltetrahydrofolate <=> Tetrahydrofolate + N-Formylmethionyl-tRNA (R03940, EC 2.1.2.9). Catalysed by methionyl-tRNA formyltransferase: APU90_10065.
* Tetrahydrofolate <=> 5,10-Methenyltetrahydrofolate. 5'-Phosphoribosylglycinamide + 5,10-Methenyltetrahydrofolate + H2O <=> 5'-Phosphoribosyl-N-formylglycinamide + Tetrahydrofolate (R04326, EC 2.1.2.2). Catalysed by phosphoribosylglycinamide formyltransferase 1: APU90_03380.
* L-Methionine <=> Methanethiol. O-Acetyl-L-homoserine + Methanethiol <=> L-Methionine + Acetate (R00651, EC 2.5.1.49). Catalysed by O-acetylhomoserine (thiol)-lyase: APU90_08675.
* Thiosulfate <=> Sulfite. Thiosulfate + Cyanide ion <=> Sulfite + Thiocyanate (R01931, EC 2.8.1.1). Catalysed by thiosulfate/3-mercaptopyruvate sulfurtransferase: APU90_00140, APU90_02845.
* Adenylyl sulfate <=> P1,P4-Bis(5'-adenosyl)tetraphosphate. Adenylyl sulfate + ATP <=> Sulfate + P1,P4-Bis(5'-adenosyl)tetraphosphate (R01618, EC 2.7.7.53). Catalysed by ATP adenylyltransferase: APU90_09770.
* Adenosine <=> Adenine. Adenosine + Orthophosphate <=> Adenine + alpha-D-Ribose 1-phosphate (R01561, EC 2.4.2.1). Catalysed by purine-nucleoside phosphorylase: APU90_08120.
* AMP <=> Adenine. AMP + Diphosphate <=> Adenine + 5-Phospho-alpha-D-ribose 1-diphosphate (R00190, EC 2.4.2.7). Catalysed by adenine phosphoribosyltransferase: APU90_02730, APU90_06795.
* P1,P4-Bis(5'-adenosyl)tetraphosphate <=> ADP. ADP + ATP <=> Orthophosphate + P1,P4-Bis(5'-adenosyl)tetraphosphate (R00126, EC 2.7.7.53). Catalysed by ATP adenylyltransferase: APU90_09770.
* dATP <=> dADP. dATP + Pyruvate <=> dADP + Phosphoenolpyruvate (R01138, EC 2.7.1.40). Catalysed by pyruvate kinase: APU90_10140.
* dADP <=> dAMP. ATP + dAMP <=> ADP + dADP (R01547, EC 2.7.4.3). Catalysed by adenylate kinase: APU90_03685, APU90_10180.
* dAMP <=> Deoxyadenosine. dAMP + H2O <=> Deoxyadenosine + Orthophosphate (R02088, EC 3.1.3.5). Catalysed by 5'-nucleotidase: APU90_06365; 5'-nucleotidase: APU90_06065.
* Deoxyadenosine <=> Deoxyinosine. Deoxyadenosine + H2O <=> Deoxyinosine + Ammonia (R02556, EC 3.5.4.4). Catalysed by adenosine deaminase: APU90_08100.
* Deoxyadenosine <=> Adenine. Deoxyadenosine + Orthophosphate <=> Adenine + 2-Deoxy-D-ribose 1-phosphate (R02557, EC 2.4.2.1). Catalysed by purine-nucleoside phosphorylase: APU90_08120.
* Methanesulfonic acid <=> Sulfite. Methanesulfonic acid + Reduced FMN + Oxygen <=> FMN + Sulfite + H2O + Formaldehyde (R10206, EC 1.14.14.34, 1.14.14.5). Catalysed by FMN reductase: APU90_04245; alkanesulfonate monooxygenase: APU90_03595.
* 1-(5'-Phosphoribosyl)-5-amino-4-imidazolecarboxamide <=> 5-Amino-4-imidazolecarboxyamide. 1-(5'-Phosphoribosyl)-5-amino-4-imidazolecarboxamide + Diphosphate <=> 5-Amino-4-imidazolecarboxyamide + 5-Phospho-alpha-D-ribose 1-diphosphate (R04378, EC 2.4.2.7). Catalysed by adenine phosphoribosyltransferase: APU90_02730, APU90_06795.
* Hypoxanthine <=> Deoxyinosine. Deoxyinosine + Orthophosphate <=> Hypoxanthine + 2-Deoxy-D-ribose 1-phosphate (R02748, EC 2.4.2.1). Catalysed by purine-nucleoside phosphorylase: APU90_08120.
* IMP <=> Hypoxanthine. IMP + Diphosphate <=> Hypoxanthine + 5-Phospho-alpha-D-ribose 1-diphosphate (R01132, EC 2.4.2.8). Catalysed by hypoxanthine phosphoribosyltransferase: APU90_06630.
* Dimethylallyl diphosphate <=> tRNA containing 6-isopentenyladenosine. Dimethylallyl diphosphate + tRNA adenine <=> Diphosphate + tRNA containing 6-isopentenyladenosine (R01122, EC 2.5.1.75). Catalysed by tRNA dimethylallyltransferase: APU90_01975.
* 3-Methyl-2-oxobutanoic acid <=> [Dihydrolipoyllysine-residue (2-methylpropanoyl)transferase] S-(2-methylpropanoyl)dihydrolipoyllysine. 3-Methyl-2-oxobutanoic acid + Enzyme N6-(lipoyl)lysine <=> [Dihydrolipoyllysine-residue (2-methylpropanoyl)transferase] S-(2-methylpropanoyl)dihydrolipoyllysine + CO2 (R01701, EC 1.2.4.4). Catalysed by 2-oxoisovalerate dehydrogenase E1 component subunit alpha: APU90_01735, APU90_04905; 2-oxoisovalerate dehydrogenase E1 component subunit beta: APU90_01730, APU90_04900.
* 2-Oxobutanoate <=> 2-(alpha-Hydroxypropyl)thiamine diphosphate. 2-Oxobutanoate + Thiamin diphosphate <=> 2-(alpha-Hydroxypropyl)thiamine diphosphate + CO2 (R10996, EC 1.2.4.4). Catalysed by 2-oxoisovalerate dehydrogenase E1 component subunit alpha: APU90_01735, APU90_04905; 2-oxoisovalerate dehydrogenase E1 component subunit beta: APU90_01730, APU90_04900.
* 2-(alpha-Hydroxypropyl)thiamine diphosphate <=> Enzyme N6-(S-propyldihydrolipoyl)lysine. 2-(alpha-Hydroxypropyl)thiamine diphosphate + Enzyme N6-(lipoyl)lysine <=> Enzyme N6-(S-propyldihydrolipoyl)lysine + Thiamin diphosphate (R10997, EC 1.2.4.4). Catalysed by 2-oxoisovalerate dehydrogenase E1 component subunit alpha: APU90_01735, APU90_04905; 2-oxoisovalerate dehydrogenase E1 component subunit beta: APU90_01730, APU90_04900.
* (S)-3-Methyl-2-oxopentanoic acid <=> [Dihydrolipoyllysine-residue (2-methylpropanoyl)transferase] S-(2-methylbutanoyl)dihydrolipoyllysine. (S)-3-Methyl-2-oxopentanoic acid + Enzyme N6-(lipoyl)lysine <=> [Dihydrolipoyllysine-residue (2-methylpropanoyl)transferase] S-(2-methylbutanoyl)dihydrolipoyllysine + CO2 (R04225, EC 1.2.4.4). Catalysed by 2-oxoisovalerate dehydrogenase E1 component subunit alpha: APU90_01735, APU90_04905; 2-oxoisovalerate dehydrogenase E1 component subunit beta: APU90_01730, APU90_04900.
* (S)-2-Methylbutanoyl-CoA <=> [Dihydrolipoyllysine-residue (2-methylpropanoyl)transferase] S-(2-methylbutanoyl)dihydrolipoyllysine. (S)-2-Methylbutanoyl-CoA + Enzyme N6-(dihydrolipoyl)lysine <=> CoA + [Dihydrolipoyllysine-residue (2-methylpropanoyl)transferase] S-(2-methylbutanoyl)dihydrolipoyllysine (R03174, EC 2.3.1.168). Catalysed by 2-oxoisovalerate dehydrogenase E2 component (dihydrolipoyl transacylase): APU90_04895.
* alpha-D-Glucose <=> D-Fructose (R00878, EC 5.3.1.5). Catalysed by xylose isomerase: APU90_07540.
* D-Fructose <=> D-Fructose 6-phosphate. ATP + D-Fructose <=> ADP + D-Fructose 6-phosphate (R00760, EC 2.7.1.4). Catalysed by fructokinase: APU90_02990, APU90_08595.
* D-Fructose 1-phosphate <=> Glycerone phosphate. D-Fructose 1-phosphate <=> Glycerone phosphate + D-Glyceraldehyde (R02568, EC 4.1.2.13). Catalysed by fructose-bisphosphate aldolase, class II: APU90_08825.
* D-Fructose 1-phosphate <=> D-Fructose 1,6-bisphosphate. ATP + D-Fructose 1-phosphate <=> ADP + D-Fructose 1,6-bisphosphate (R13203, EC 2.7.1.56). Catalysed by 1-phosphofructokinase: APU90_08030.
* D-Fructose <=> D-Fructose 1-phosphate. Protein N(pi)-phospho-L-histidine + D-Fructose <=> Protein histidine + D-Fructose 1-phosphate (R03232, EC 2.7.1.202). Catalysed by fructose PTS system EIIA component: APU90_08025; fructose PTS system EIIBC or EIIC component: APU90_08020.
* alpha-D-Glucose <=> beta-D-Glucose (R01602, EC 5.1.3.3). Catalysed by aldose 1-epimerase: APU90_03310.
* beta-D-Glucose <=> beta-D-Glucose 6-phosphate. ATP + beta-D-Glucose <=> ADP + beta-D-Glucose 6-phosphate (R01600, EC 2.7.1.2). Catalysed by glucokinase: APU90_01550.
* beta-D-Glucose <=> beta-D-Glucose 6-phosphate. Polyphosphate + beta-D-Glucose <=> Polyphosphate + beta-D-Glucose 6-phosphate (R02187, EC 2.7.1.63). Catalysed by polyphosphate glucokinase: APU90_00305, APU90_06950.
* CTP <=> CMP. CTP + H2O <=> CMP + Diphosphate (R00515, EC 3.6.1.-). Catalysed by nucleoside triphosphate pyrophosphatase: APU90_08145.
* CMP <=> Cytidine. CMP + H2O <=> Cytidine + Orthophosphate (R00511, EC 3.1.3.5). Catalysed by 5'-nucleotidase: APU90_06365; 5'-nucleotidase: APU90_06065.
* Cytidine <=> Uridine. Cytidine + H2O <=> Uridine + Ammonia (R01878, EC 3.5.4.5). Catalysed by cytidine deaminase: APU90_08090.
* CDP <=> CMP. ATP + CMP <=> ADP + CDP (R00512, EC 2.7.4.25). Catalysed by CMP/dCMP kinase: APU90_01755.
* dCTP <=> dUTP. dCTP + H2O <=> dUTP + Ammonia (R02325, EC 3.5.4.13). Catalysed by dCTP deaminase: APU90_04600.
* dUDP <=> dUMP. ATP + dUMP <=> ADP + dUDP (R02098, EC 2.7.4.9). Catalysed by dTMP kinase: APU90_07730.
* L-Serine <=> Dehydroalanine. L-Serine <=> Dehydroalanine + H2O (R00590, EC 4.3.1.17). Catalysed by L-serine dehydratase: APU90_02840.
* L-Serine <=> L-Cysteine. L-Serine + Hydrogen sulfide <=> L-Cysteine + H2O (R00891, EC 4.2.1.22). Catalysed by cystathionine beta-synthase: APU90_07460.
* L-Serine <=> 5,10-Methylenetetrahydromethanopterin. L-Serine + 5,6,7,8-Tetrahydromethanopterin <=> 5,10-Methylenetetrahydromethanopterin + Glycine + H2O (R09099, EC 2.1.2.1). Catalysed by glycine hydroxymethyltransferase: APU90_03335.
* Uroporphyrinogen I <=> Coproporphyrinogen I. Uroporphyrinogen I <=> Coproporphyrinogen I + 4 CO2 (R04972, EC 4.1.1.37). Catalysed by uroporphyrinogen decarboxylase: APU90_04510.
* Heme <=> Heme O. Heme + H2O + trans,trans-Farnesyl diphosphate <=> Heme O + Diphosphate (R07411, EC 2.5.1.141). Catalysed by heme o synthase: APU90_10355.
* Heme <=> Biliverdin. Heme + 6 Reduced ferredoxin + 3 Oxygen + 6 H+ <=> Biliverdin + Fe2+ + CO + 6 Oxidized ferredoxin + 3 H2O (R11579, EC 1.14.15.20). Catalysed by heme oxygenase (biliverdin-producing, ferredoxin): APU90_04655.
* Hydroxyproline <=> L-1-Pyrroline-3-hydroxy-5-carboxylate. Hydroxyproline + NAD+ <=> L-1-Pyrroline-3-hydroxy-5-carboxylate + NADH + H+ (R03291, EC 1.5.1.2). Catalysed by pyrroline-5-carboxylate reductase: APU90_07005.
* Hydroxyproline <=> L-1-Pyrroline-3-hydroxy-5-carboxylate. Hydroxyproline + NADP+ <=> L-1-Pyrroline-3-hydroxy-5-carboxylate + NADPH + H+ (R03293, EC 1.5.1.2). Catalysed by pyrroline-5-carboxylate reductase: APU90_07005.
* alpha-D-Ribose 1-phosphate <=> D-Ribose 5-phosphate (R01057, EC 5.4.2.2). Catalysed by phosphoglucomutase: APU90_04035.
* UMP <=> UTP. UTP + H2O <=> UMP + Diphosphate (R00662, EC 3.6.1.-). Catalysed by nucleoside triphosphate pyrophosphatase: APU90_08145.
* UMP <=> Uridine. UMP + H2O <=> Uridine + Orthophosphate (R00963, EC 3.1.3.5). Catalysed by 5'-nucleotidase: APU90_06365; 5'-nucleotidase: APU90_06065.
* UMP <=> Uracil. UMP + Diphosphate <=> Uracil + 5-Phospho-alpha-D-ribose 1-diphosphate (R00966, EC 2.4.2.9). Catalysed by uracil phosphoribosyltransferase: APU90_06995; pyrimidine operon attenuation protein / uracil phosphoribosyltransferase: APU90_10005.
* Thiamin diphosphate <=> Thiamin monophosphate. Thiamin diphosphate + H2O <=> Thiamin monophosphate + Orthophosphate (R00615, EC 3.6.1.-). Catalysed by ribosome biogenesis GTPase / thiamine phosphate phosphatase: APU90_08550.
* Thiamin diphosphate <=> Thiamin triphosphate. Thiamin diphosphate + ADP <=> Thiamin triphosphate + AMP (R11319, EC 2.7.4.3). Catalysed by adenylate kinase: APU90_03685, APU90_10180.
